Listeria_monocytogenes_J0161_FSL_R2_499 (opencobra/cobratoolbox): Pyruvate metabolism
Organism: Listeria monocytogenes J0161
16 reactions and 25 genes.

reaction | equation | compartment | EC | gene rule | PMID
acetaldehyde dehydrogenase (acetylating) | Coenzyme A + acetaldehyde + Nicotinamide adenine dinucleotide <=> proton + Acetyl-CoA + Nicotinamide adenine dinucleotide - reduced | cytosol | 1.2.1.10 | 393130.11.peg.1681 | -
Acetyl-CoA:carbon-dioxide ligase (ADP-forming) | Acetyl-CoA + Carboxybiotin-carboxyl-carrier protein => Holocarboxylase (biotin covalent bound to Lys residue of apoC) + Malonyl-CoA | cytosol | - | 393130.11.peg.1620 and 393130.11.peg.1619 | -
Pyruvate-flavodoxin oxidoreductase (EC 1.2.7.-) | carbon dioxide + Acetyl-CoA + Reduced ferredoxin <=> proton + Coenzyme A + pyruvate + Oxidized ferredoxin | cytosol | - | 393130.11.peg.879 | -
L-Lactate dehydrogenase, reversible | 2 Ferricytochrome c + (S)-lactate <=> 2 proton + pyruvate + 2 Ferrocytochrome C | cytosol | - | 393130.11.peg.219 or 393130.11.peg.1581 or 393130.11.peg.1712 | -
pyruvate formate lyase | Coenzyme A + pyruvate => Acetyl-CoA + Formate | cytosol | 2.3.1.54 | (393130.11.peg.1965 or 393130.11.peg.1451) or 393130.11.peg.1452 | -
phosphotransacetylase | Acetyl-CoA + hydrogenphosphate <=> Coenzyme A + Acetyl phosphate | cytosol | 2.3.1.8 | 393130.11.peg.2155 | -
acetate kinase | ATP + acetate <=> ADP + Acetyl phosphate | cytosol | 2.7.2.1, 2.7.2.15 | 393130.11.peg.1628 | -
pyruvate oxidase | Water + pyruvate + Ubiquinone-8 => carbon dioxide + acetate + Ubiquinol-8 | cytosol | - | 393130.11.peg.771 | -
alcohol dehydrogenase (glycerol) | proton + Nicotinamide adenine dinucleotide - reduced + D-Glyceraldehyde <=> Nicotinamide adenine dinucleotide + Glycerol | cytosol | 1.1.1.21, 1.1.1.72 | 393130.11.peg.1681 or 393130.11.peg.1212 or 393130.11.peg.821 | -
alcohol dehydrogenase (butanol) | Nicotinamide adenine dinucleotide + butanol <=> proton + Nicotinamide adenine dinucleotide - reduced + Butanal | cytosol | 1.1.1, 1.1.1.- | 393130.11.peg.597 | -
Dihydroxyacetone phosphotransferase | Phosphoenolpyruvate + glycerone => pyruvate + Dihydroxyacetone phosphate | cytosol | 2.7.1.121 | (393130.11.peg.385 or 393130.11.peg.2828) or (393130.11.peg.2829 or 393130.11.peg.389) or (393130.11.peg.386 or 393130.11.peg.2827) or (393130.11.peg.2829 or 393130.11.peg.389) | -
methylglyoxal synthase | Dihydroxyacetone phosphate => hydrogenphosphate + methylglyoxal | cytosol | 4.2.3.3 | 393130.11.peg.1954 | -
lactoylglutathione lyase | Reduced glutathione + methylglyoxal => (R)-S-lactoylglutathionate(1-) | cytosol | 4.4.1.5 | 393130.11.peg.2222 | -
hydroxyacylglutathione hydrolase | Water + (R)-S-lactoylglutathionate(1-) => proton + Reduced glutathione + (R)-lactate | cytosol | 3.1.2.6 | 393130.11.peg.2221 | -
L-Lactate dehydrogenase (ubiquinone) | Ubiquinone-8 + (S)-lactate => pyruvate + Ubiquinol-8 | cytosol | 1.1.2.3 | 393130.11.peg.219 or 393130.11.peg.1581 or 393130.11.peg.1712 | -
L-Lactate dehydrogenase (menaquinone) | Menaquinone 8 + (S)-lactate => pyruvate + Menaquinol 8 | cytosol | 1.1.2.3 | 393130.11.peg.219 or 393130.11.peg.1581 or 393130.11.peg.1712 | -

Genes: 393130.11.peg.1681, 393130.11.peg.1620, 393130.11.peg.1619, 393130.11.peg.1628, 393130.11.peg.1212, 393130.11.peg.821, 393130.11.peg.597, 393130.11.peg.385, 393130.11.peg.2828, 393130.11.peg.2829, 393130.11.peg.389, 393130.11.peg.386, 393130.11.peg.2827, 393130.11.peg.2221, 393130.11.peg.2222, 393130.11.peg.219, 393130.11.peg.1581, 393130.11.peg.1712, 393130.11.peg.1954, 393130.11.peg.1965, 393130.11.peg.1451, 393130.11.peg.1452, 393130.11.peg.879, 393130.11.peg.771, 393130.11.peg.2155